One subsystem of KG9_re.fbamodel (YunliEricHsieh/IMIC), a genome-scale metabolic model of an organism or community that the file does not name: 6 reactions and 13 genes.
The model file names no subsystems; reactions are grouped by the subsystem or pathway that their identifiers have in BiGG, VMH, KEGG or MetaCyc, so a group may be only a fragment of its pathway.

reaction | equation | compartment | EC | gene rule | PMID
acetaldehyde:NAD+ oxidoreductase (CoA-acetylating) | NAD + CoA + Acetaldehyde <-> NADH + Acetyl-CoA + H+ | cytosol | 1.2.1.10 | gene-HLX52_08200 and gene-HLX52_06700 and gene-HLX52_08960 and gene-HLX52_08045 | -
L-Phenylalanine,tetrahydrobiopterin:oxygen oxidoreductase (4-hydroxylating) | O2 + L-Phenylalanine + Tetrahydrobiopterin -> H2O + L-Tyrosine + Dihydrobiopterin | cytosol | 1.14.16.1 | gene-HLX52_07055 | -
(S)-3-hydroxyacyl-CoA:NAD+ oxidoreductase | NAD + 4 H+ + (3S)-3-Hydroxyadipyl-CoA <-> NADH + 3-Oxoadipyl-CoA | cytosol | 1.1.1.157, 1.1.1.35 | gene-HLX52_05670 and gene-HLX52_01015 and gene-HLX52_04130 | -
4-hydroxy-2-oxopentanoate pyruvate-lyase (acetaldehyde-forming) | Pyruvate + Acetaldehyde <-> 4-Hydroxy-2-oxovalerate | cytosol | 4.1.3.39 | gene-HLX52_01155 | -
L-Phenylalanine:2-oxoglutarate aminotransferase | 2-Oxoglutarate + L-Phenylalanine <-> L-Glutamate + Phenylpyruvate | cytosol | 2.6.1.1, 2.6.1.5, 2.6.1.9, 2.6.1.57, 2.6.1.58 | (gene-HLX52_14005 and gene-HLX52_13650) or gene-HLX52_10005 | -
Phenylpyruvate:oxygen oxidoreductase (hydroxylating,decarboxylating) | O2 + Phenylpyruvate -> CO2 + 2-Hydroxyphenylacetate | cytosol | 1.13.11.27 | gene-HLX52_07070 | -

Subsystem: Phenylalanine metabolism